# Cardiolipin Biosynthesis CL(i-12:0/a-21:0/a-21:0/i-17:0)[rac] (SMP0424101)

Organism: Mus musculus
Category: Metabolite Pathway / Metabolic

## Description
Cardiolipin (CL) is an important component of the inner mitochondrial membrane where it constitutes about 20% of the total lipid composition. It is essential for the optimal function of numerous enzymes that are involved in mitochondrial energy metabolism (Wikipedia). Cardiolipin biosynthesis occurs mainly in the mitochondria, but there also exists an alternative synthesis route for CDP-diacylglycerol that takes place in the endoplasmic reticulum. This second route may supplement this pathway. All membrane-localized enzymes are coloured dark green in the image. First, dihydroxyacetone phosphate (or glycerone phosphate) from glycolysis is used by the cytosolic enzyme glycerol-3-phosphate dehydrogenase [NAD(+)] to synthesize sn-glycerol 3-phosphate. Second, the mitochondrial outer membrane enzyme glycerol-3-phosphate acyltransferase esterifies an acyl-group to the sn-1 position of sn-glycerol 3-phosphate to form 1-acyl-sn-glycerol 3-phosphate (lysophosphatidic acid or LPA). Third, the enzyme 1-acyl-sn-glycerol-3-phosphate acyltransferase converts LPA into phosphatidic acid (PA or 1,2-diacyl-sn-glycerol 3-phosphate) by esterifying an acyl-group to the sn-2 position of the glycerol backbone. PA is then transferred to the inner mitochondrial membrane to continue cardiolipin synthesis. Fourth, magnesium-dependent phosphatidate cytidylyltransferase catalyzes the conversion of PA into CDP-diacylglycerol. Fifth, CDP-diacylglycerol--glycerol-3-phosphate 3-phosphatidyltransferase synthesizes phosphatidylglycerophosphate (PGP). Sixth, phosphatidylglycerophosphatase and protein-tyrosine phosphatase dephosphorylates PGP to form phosphatidylglycerol (PG). Last, cardiolipin synthase catalyzes the synthesis of cardiolipin by transferring a phosphatidyl group from a second CDP-diacylglycerol to PG. It requires a divalent metal cation cofactor.

## Proteins
Glycerol-3-phosphate dehydrogenase [NAD(+)], cytoplasmic (Gpd1, P13707); Glycerol-3-phosphate dehydrogenase [NAD(+)], cytoplasmic (Gpd1, Q5DTS5); 1-Acyl-sn-glycerol-3-phosphate acyltransferase epsilon (Agpat5, Q9D1E8); 1-acyl-sn-glycerol-3-phosphate acyltransferase epsilon (Agpat5, Q8CGN6); Phosphatidate cytidylyltransferase 2 (Cds2, Q99L43); Phosphatidate cytidylyltransferase 2 (Cds2, Q6NSU1); CDP-diacylglycerol--glycerol-3-phosphate 3-phosphatidyltransferase, mitochondrial (Pgs1, Q8BHF7); CDP-diacylglycerol--glycerol-3-phosphate 3-phosphatidyltransferase, mitochondrial (Pgs1, Q8R4R7); Phosphatidylglycerophosphatase and protein-tyrosine phosphatase 1 (Ptpmt1, Q66GT5); Phosphatidylglycerophosphatase and protein-tyrosine phosphatase 1 (Ptpmt1, Q9D622); Glycerol-3-phosphate acyltransferase; Cardiolipin synthase

## Genes in the diagram
Gpam, Crls1

## Metabolites
Anteisoheneicosanoyl-CoA; CDP-DG(a-21:0/i-17:0); CDP-DG(i-12:0/a-21:0); Coenzyme A; Cytidine monophosphate; Cytidine triphosphate; Dihydroxyacetone phosphate; Glycerol 3-phosphate; Hydrogen Ion; Isododecanoyl-CoA; LysoPA(i-12:0/0:0); NAD; NADH; PA(i-12:0/a-21:0); PG(16:0/16:0); PGP(i-12:0/a-21:0); Phosphate; Pyrophosphate; Water

## Reactions among these elements
1. Dihydroxyacetone phosphate + NADH => Glycerol 3-phosphate + NAD; catalysed by Glycerol-3-phosphate dehydrogenase [NAD(+)], cytoplasmic (Gpd1)
2. Isododecanoyl-CoA + Glycerol 3-phosphate => Coenzyme A + LysoPA(i-12:0/0:0); catalysed by Glycerol-3-phosphate acyltransferase
3. LysoPA(i-12:0/0:0) + Anteisoheneicosanoyl-CoA => PA(i-12:0/a-21:0) + Coenzyme A; catalysed by 1-Acyl-sn-glycerol-3-phosphate acyltransferase epsilon
4. Cytidine triphosphate + PA(i-12:0/a-21:0) => Pyrophosphate + CDP-DG(i-12:0/a-21:0); catalysed by Phosphatidate cytidylyltransferase 2
5. CDP-DG(i-12:0/a-21:0) + Glycerol 3-phosphate => PGP(i-12:0/a-21:0) + Cytidine monophosphate; catalysed by CDP-diacylglycerol--glycerol-3-phosphate 3-phosphatidyltransferase, mitochondrial

## References
PMID 3027100, PMID 3755721, PMID 3015943, PMID 1721057, PMID 16682971, PMID 16141072